# Cardiolipin Biosynthesis CL(20:5(5Z,8Z,11Z,14Z,17Z)/18:0/20:3(11Z,14Z,17Z)/14:0) (SMP0695141)

Organism: Rattus norvegicus
Category: Metabolite Pathway / Metabolic
Propagated by homology from SMP0238801

## Summary
Cardiolipin (CL) is an important component of the inner mitochondrial membrane where it constitutes about 20% of the total lipid composition. It is essential for the optimal function of numerous enzymes that are involved in mitochondrial energy metabolism (Wikipedia). Cardiolipin biosynthesis occurs mainly in the mitochondria, but there also exists an alternative synthesis route for CDP-diacylglycerol that takes place in the endoplasmic reticulum. This second route may supplement this pathway. All membrane-localized enzymes are coloured dark green in the image. First, dihydroxyacetone phosphate (or glycerone phosphate) from glycolysis is used by the cytosolic enzyme glycerol-3-phosphate dehydrogenase [NAD(+)] to synthesize sn-glycerol 3-phosphate. Second, the mitochondrial outer membrane enzyme glycerol-3-phosphate acyltransferase esterifies an acyl-group to the sn-1 position of sn-glycerol 3-phosphate to form 1-acyl-sn-glycerol 3-phosphate (lysophosphatidic acid or LPA). Third, the enzyme 1-acyl-sn-glycerol-3-phosphate acyltransferase converts LPA into phosphatidic acid (PA or 1,2-diacyl-sn-glycerol 3-phosphate) by esterifying an acyl-group to the sn-2 position of the glycerol backbone. PA is then transferred to the inner mitochondrial membrane to continue cardiolipin synthesis. Fourth, magnesium-dependent phosphatidate cytidylyltransferase catalyzes the conversion of PA into CDP-diacylglycerol. Fifth, CDP-diacylglycerol--glycerol-3-phosphate 3-phosphatidyltransferase synthesizes phosphatidylglycerophosphate (PGP). Sixth, phosphatidylglycerophosphatase and protein-tyrosine phosphatase dephosphorylates PGP to form phosphatidylglycerol (PG). Last, cardiolipin synthase catalyzes the synthesis of cardiolipin by transferring a phosphatidyl group from a second CDP-diacylglycerol to PG. It requires a divalent metal cation cofactor.

## References
PMID 15057822, PMID 22673903, PMID 15489334, PMID 15632090